filtered-Reactions.tbl (DriesClose/Validation-PaRMMoSaHN): assimilatory sulfate reduction III
Organism: an organism or community that the file does not name
4 reactions and 4 genes.

1. ATP:sulfate adenylyltransferase (rxn00379_c0), EC 2.7.7.4
   ATP + Sulfate <-> PPi + APS  (cytosol)
   Genes: HFBJIN_21290 and HFBJIN_21295

2. hydrogen-sulfide:NADP+ oxidoreductase (rxn00623_c0), EC 1.8.1.2
   3 H+ + 3 NADPH + Sulfite -> 3 H2O + 3 NADP + H2S  (cytosol)
   Genes: HFBJIN_15715 or HFBJIN_15720

3. Hydrogen selenide:NADP+ oxidoreductase (rxn02570_c0), EC 1.8.1.2
   3 H2O + 4 NADP + Selenide <-> 2 H+ + 4 NADPH + Selenite  (cytosol)
   Genes: HFBJIN_15715 or HFBJIN_15720

4. ATP:selenate adenylyltransferase (rxn03373_c0), EC 2.7.7.4
   ATP + Selenate -> PPi + H+ + Adenylylselenate  (cytosol)
   Genes: HFBJIN_21290 and HFBJIN_21295